One subsystem of Path2Models BMID000000141897, a genome-scale metabolic model of Halogeometricum borinquense (strain ATCC 700274 / DSM 11551 / JCM 10706 / PR3): 6 reactions and 8 genes.
The model assigns no subsystems; reactions are grouped by the KEGG pathway of their KEGG reaction, so a group may be only a fragment of its pathway. Arrows are two-way because the pipeline did not curate directions.

- CO(2) + 3-Oxostearoyl-[acp] + holo-[acyl-carrier protein] ⇌ carboxyacetyl-[acyl-carrier protein] + palmitoyl-[acyl-carrier protein] in the intracellular. R07762 (EC 2.3.1.179, 2.3.1.199, 2.3.1.41), encoded by HBOR_RS05070 [Hbor_10510].
- H(+) + 3-Oxostearoyl-[acp] + NADPH ⇌ 3-Hydroxyoctadecanoyl-[acp] + NADP(+) in the intracellular. R07763 (EC 1.1.1.100), encoded by HBOR_RS05055 [Hbor_10480] or HBOR_RS10810 [Hbor_22400] or fabG [Hbor_30020] or HBOR_RS16650 [Hbor_34640] or HBOR_RS18830 [Hbor_37300].
- H(+) + 3-oxooctadecanoyl-CoA(4-) + NADPH ⇌ 3-hydroxyoctadecanoyl-CoA(4-) + NADP(+) in the intracellular. R07759 (EC 1.1.1.-, 1.1.1.211, 1.1.1.330), encoded by HBOR_RS05055 [Hbor_10480] or HBOR_RS10810 [Hbor_22400] or fabG [Hbor_30020] or HBOR_RS16650 [Hbor_34640] or HBOR_RS18830 [Hbor_37300].
- H2O + trans-2-octadecenoyl-CoA(4-) ⇌ 3-hydroxyoctadecanoyl-CoA(4-) in the intracellular. R07760 (EC 4.2.1.-, 4.2.1.134, 4.2.1.17, 4.2.1.74), no gene assigned.
- H2O + palmitoyl-CoA ⇌ H(+) + palmitate + CoA in the intracellular. Palmitoyl-CoA hydrolase (EC 3.1.2.2, 3.1.2.22), encoded by HBOR_RS02485 [Hbor_05160] or HBOR_RS18785 [Hbor_37190].
- H2O + stearoyl-CoA(4-) ⇌ H(+) + CoA + stearate in the intracellular. Stearoyl-CoA hydrolase (EC 3.1.2.2, 3.1.2.20), no gene assigned.

Subsystem: Biosynthesis of unsaturated fatty acids